Pentose phosphate pathway in Anaerocolumna jejuensis
Subsystem of 259063.0 (lanl/friendlyNets), a genome-scale metabolic model of Anaerocolumna jejuensis. It holds 14 reactions and 17 genes.
The model file names no subsystems; reactions are grouped by the subsystem or pathway that their identifiers have in BiGG, VMH, KEGG or MetaCyc, so a group may be only a fragment of its pathway.

reaction | equation | compartment | EC | gene rule | PMID
ATP:D-ribose 5-phosphotransferase | ATP + D-Ribose => ADP + H+ + ribose-5-phosphate | cytosol | 2.7.1.15 | SHL65123.1 or SHK72906.1 | -
D-ribose-5-phosphate aldose-ketose-isomerase | ribose-5-phosphate <=> D-Ribulose5-phosphate | cytosol | 5.3.1.6 | SHK75643.1 | -
D-Ribulose-5-phosphate 3-epimerase | D-Ribulose5-phosphate <=> D-Xylulose5-phosphate | cytosol | 5.1.3.1 | SHJ95681.1 | -
Sedoheptulose-7-phosphate:D-glyceraldehyde-3-phosphate glycolaldehyde transferase | Glyceraldehyde3-phosphate + Sedoheptulose7-phosphate <=> ribose-5-phosphate + D-Xylulose5-phosphate | cytosol | 2.2.1.1 | SHK61248.1 or SHL08540.1 or SHK61215.1 | -
ATP:D-ribose-5-phosphate diphosphotransferase | ATP + ribose-5-phosphate <=> AMP + H+ + PRPP | cytosol | 2.7.6.1 | SHK41008.1 or SHJ52262.1 | -
D-arabino-hex-3-ulose-6-phosphate formaldehyde-lyase (D-ribulose-5-phosphate-forming) | Formaldehyde + D-Ribulose5-phosphate => D-arabino-6-Phospho-hex-3-ulose | cytosol | 4.1.2.43 | - | -
D-arabino-hex-3-ulose-6-phosphate isomerase | D-arabino-6-Phospho-hex-3-ulose => 6-O-phosphonato-beta-D-fructofuranose | cytosol | 5.3.1.27 | - | -
ATP:2-dehydro-3-deoxy-D-gluconate 6-phosphotransferase | ATP + 2-keto-3-deoxygluconate => ADP + H+ + 2-Keto-3-deoxy-6-phosphogluconate | cytosol | 2.7.1.178, 2.7.1.45 | SHJ54180.1 | -
2-dehydro-3-deoxy-D-gluconate-6-phosphate D-glyceraldehyde-3-phosphate-lyase | 2-Keto-3-deoxy-6-phosphogluconate <=> Pyruvate + Glyceraldehyde3-phosphate | cytosol | 4.1.2.-, 4.1.2.14 | SHL11271.1 | -
sedoheptulose-7-phosphate:D-glyceraldehyde-3-phosphate glyceronetransferase | Sedoheptulose7-phosphate + Glyceraldehyde3-phosphate <=> D-fructose-6-phosphate + D-Erythrose4-phosphate | cytosol | 2.2.1.2 | SHL08514.1 or SHK26891.1 | -
2-deoxy-D-ribose-5-phosphate acetaldehyde-lyase (D-glyceraldehyde-3-phosphate-forming) | deoxyribose-5-phosphate <=> Acetaldehyde + Glyceraldehyde3-phosphate | cytosol | 4.1.2.4 | SHJ81345.1 or SHL50905.1 | -
Deoxyribokinase | ADP + H+ + deoxyribose-5-phosphate <=> ATP + Thyminose | cytosol | 2.7.1.15 | SHL65123.1 or SHK72906.1 | -
D-Glucono-1,5-lactone lactonohydrolase | Gluconolactone + H2O => H+ + GLCN | cytosol | 3.1.1.17 | SHL72609.1 | -
ATP:D-Gluconate 6-phosphotransferase | GLCN + ATP => 6-Phospho-D-gluconate + ADP + H+ | cytosol | 2.7.1.12 | SHJ78187.1 | -